octane oxidation in Fragaria vesca
Subsystem of Fragaria_vesca_SEED_model (dengxiao01/model_contorl), a genome-scale metabolic model of Fragaria vesca. It holds 3 reactions and 4 genes.
The model file names no subsystems; reactions are grouped by the subsystem or pathway that their identifiers have in BiGG, VMH, KEGG or MetaCyc, so a group may be only a fragment of its pathway.

reaction | equation | compartment | EC | gene rule | PMID
octanoyl CoA ligase d0 | ATP + CoA + octanoate -> PPi + AMP + H+ + Octanoyl-CoA | stroma_0 | 6.2.1.3 | mrna15543.1-v1.0-hybrid or mrna22539.1-v1.0-hybrid or mrna32090.1-v1.0-hybrid or mrna11172.1-v1.0-hybrid | -
octanoyl CoA ligase r0 | ATP + CoA + octanoate -> PPi + AMP + H+ + Octanoyl-CoA | endoplasmic_Reticulum_0 | 6.2.1.3 | mrna15543.1-v1.0-hybrid or mrna22539.1-v1.0-hybrid or mrna32090.1-v1.0-hybrid or mrna11172.1-v1.0-hybrid | -
octanoyl CoA ligase x0 | ATP + CoA + octanoate -> PPi + AMP + H+ + Octanoyl-CoA | peroxisome_0 | 6.2.1.3 | mrna15543.1-v1.0-hybrid or mrna22539.1-v1.0-hybrid or mrna32090.1-v1.0-hybrid or mrna11172.1-v1.0-hybrid | -